One subsystem of AGORA2 Escherichia coli 2726950, a genome-scale metabolic model of Escherichia coli 2726950, version 2.01: 20 reactions and 16 genes.

1. 1-deoxy-D-xylulose 5-phosphate synthase, EC 4.1.3.37
   Glyceraldehyde 3-phosphate + H+ + Pyruvate => CO2 + 1-deoxy-D-xylulose 5-phosphate  (cytosol)
   Genes: 1116123.3.723.peg

2. 1-deoxy-D-xylulose reductoisomerase, reversible, EC 1.1.1.267
   1-deoxy-D-xylulose 5-phosphate + H+ + NADPH <=> 2-C-methyl-D-erythritol 4-phosphate + NADP+  (cytosol)
   Genes: EC2726950_RS02335 or WP_001736866.1

3. 2-C-methyl-D-erythritol 4-phosphate cytidylyltransferase, EC 2.7.7.60
   2-C-methyl-D-erythritol 4-phosphate + CTP + H+ => 4-(cytidine 5-diphospho)-2-C-methyl-D-erythritol + Diphosphate  (cytosol)
   Genes: EC2726950_RS16595 or WP_000246138.1

4. 4-(cytidine 5-diphospho)-2-C-methyl-D-erythritol kinase, EC 2.7.1.148
   4-(cytidine 5-diphospho)-2-C-methyl-D-erythritol + ATP => 2-phospho-4-(cytidine 5-diphospho)-2-C-methyl-D-erythritol + ADP + H+  (cytosol)
   Genes: EC2726950_RS08090

5. 2-C-methyl-D-erythritol 2,4-cyclodiphosphate synthase, EC 4.6.1.12
   2-phospho-4-(cytidine 5-diphospho)-2-C-methyl-D-erythritol => 2-C-methyl-D-erythritol 2,4-cyclodiphosphate + CMP  (cytosol)
   Genes: EC2726950_RS16590 or WP_001219242.1

6. 2C-methyl-D-erythritol 2,4 cyclodiphosphate dehydratase, EC 1.17.7.1
   2-C-methyl-D-erythritol 2,4-cyclodiphosphate + NADH => 1-hydroxy-2-methyl-2-(E)-butenyl 4-diphosphate + H2O + NAD+  (cytosol)
   Genes: EC2726950_RS15315

7. 1-hydroxy-2-methyl-2-(E)-butenyl 4-diphosphate reductase (dmpp), EC 1.17.1.2
   1-hydroxy-2-methyl-2-(E)-butenyl 4-diphosphate + H+ + NADH => Dimethylallyl diphosphate + H2O + NAD+  (cytosol)
   Genes: WP_001736842.1 or EC2726950_RS01590

8. Dimethylallyl-diphosphate:aspulvinone-E dimethylallyltransferase
   Aspulvinone E + 2 Dimethylallyl diphosphate <=> Aspulvinone H + 2 Diphosphate  (cytosol)
   Genes: EC2726950_RS23560

9. 4-hydroxy-3-methylbut-2-enyl diphosphate reductase (NADP), reversible, EC 1.17.1.2
   1-hydroxy-2-methyl-2-(E)-butenyl 4-diphosphate + H+ + NADPH <=> Dimethylallyl diphosphate + H2O + NADP+  (cytosol)
   Genes: WP_001736842.1 or EC2726950_RS01590

10. dimethylallyl-diphosphate:leachianone-G 2-dimethylallyltransferase
   Dimethylallyl diphosphate + Leachianone G <=> Diphosphate + Sophoraflavanone G  (cytosol)
   Genes: EC2726950_RS24335

11. dimethylallyl-diphosphate:naringenin 8-dimethylallyltransferase
   Dimethylallyl diphosphate + Naringenin <=> Flavaprenin + Diphosphate  (cytosol)
   Genes: EC2726950_RS23035

12. 1-hydroxy-2-methyl-2-(E)-butenyl 4-diphosphate reductase (ipdp), EC 1.17.1.2
   1-hydroxy-2-methyl-2-(E)-butenyl 4-diphosphate + H+ + NADH => H2O + Isopentenyl diphosphate + NAD+  (cytosol)
   Genes: WP_001736842.1 or EC2726950_RS01590

13. geranylgeranyltranstransferase, EC 2.5.1.81
   2-trans,6-trans,10-trans-geranylgeranyl diphosphate(3-) + Isopentenyl diphosphate => all-trans-Pentaprenyl diphosphate + Diphosphate  (cytosol)
   Genes: EC2726950_RS19190

14. trans-pentaprenyltranstransferase, EC 2.5.1.90
   Isopentenyl diphosphate + all-trans-Pentaprenyl diphosphate => all-trans-Hexaprenyl diphosphate + Diphosphate  (cytosol)
   Genes: EC2726950_RS19190

15. trans-hexaprenyltranstransferase, EC 2.5.1.30
   all-trans-Hexaprenyl diphosphate + Isopentenyl diphosphate => all-trans-Heptaprenyl diphosphate + Diphosphate  (cytosol)
   Genes: EC2726950_RS19190

16. all-trans-Heptaprenyltransferase, EC 2.5.1.90
   all-trans-Heptaprenyl diphosphate + Isopentenyl diphosphate => all-trans-Octaprenyl diphosphate + Diphosphate  (cytosol)
   Genes: EC2726950_RS19190

17. prenyl transferase, EC 2.5.1.30
   Farnesyl diphosphate + 4 Isopentenyl diphosphate => all-trans-Heptaprenyl diphosphate + 4 Diphosphate  (cytosol)

18. isopentenyl-diphosphateNAD(P)+ oxidoreductase, EC 1.17.1.2
   1-hydroxy-2-methyl-2-(E)-butenyl 4-diphosphate + H+ + NADPH => H2O + Isopentenyl diphosphate + NADP+  (cytosol)
   Genes: WP_001736842.1 or EC2726950_RS01590

19. S-prenyl-L-cysteine:oxygen oxidoreductase
   H2O + O2 + Prenyl-L-cysteine => L-cysteine + Hydrogen peroxide + Prenal  (cytosol)
   Genes: WP_001463874.1

20. solanesyl-diphosphate:4-hydroxybenzoate nonaprenyltransferase
   4-hydroxybenzoate + all-trans-Nonaprenyl diphosphate; solanesyl diphosphate <=> Nonaprenyl-4-hydroxybenzoate + Diphosphate  (cytosol)
   Genes: EC2726950_RS23560

Subsystem: Terpenoid backbone biosynthesis